Faecalibacterium_cf (ChildrenGutMicrobialGEMs): Valine, leucine and isoleucine degradation
Organism: an organism that the file does not name
4 reactions.

reaction | equation | compartment | EC | gene rule | PMID
L-Leucine:2-oxoglutarate aminotransferase | 2-Oxoglutarate + L-Leucine <=> L-Glutamate + 4MOP | cytosol | 2.6.1.42 | - | -
L-Isoleucine:2-oxoglutarate aminotransferase | 2-Oxoglutarate + L-Isoleucine <=> L-Glutamate + 3MOP | cytosol | 2.6.1.42 | - | -
L-Valine:2-oxoglutarate aminotransferase | L-Valine + 2-Oxoglutarate <=> L-Glutamate + 3-Methyl-2-oxobutanoate | cytosol | 2.6.1.42 | - | -
Propanoyl-CoA:acetyl-CoA C-acyltransferase | Acetyl-CoA + Propionyl-CoA <=> CoA + 2-Methylacetoacetyl-CoA | cytosol | 2.3.1.16 | - | -